One subsystem of BL7 (wtscott31/megasphaera-mjr8396c-gem), a genome-scale metabolic model of an organism or community that the file does not name: 6 reactions and 4 genes.

1. L-lysine carboxy-lyase (cadaverine-forming), EC 4.1.1.18
   H+ + L-Lysine -> CO2 + Cadaverine  (cytosol)
   Genes: APHX01000076_1_4
   KEGG R00462; MetaNetX MNXR101256

2. 3-aminopropanal:NAD+ oxidoreductase, EC 1.2.1.3
   2 H+ + NADH + beta-Alanine <-> H2O + NAD + 3-Aminopropanal  (cytosol)
   Genes: APHX01000023_1_130 or APHX01000023_1_75
   KEGG R00904; MetaNetX MNXR95748

3. 5-Aminopentanoate:2-oxoglutarate aminotransferase, EC 2.6.1.48
   2-Oxoglutarate + 5-Aminopentanoate <-> L-Glutamate + 5-Oxopentanoate  (cytosol)
   Genes: APHX01000042_1_31
   KEGG R02274; MetaNetX MNXR95904

4. glutarate-semialdehyde:NAD+ oxidoreductase, EC 1.2.1.20
   H2O + NAD + 5-Oxopentanoate <-> 2 H+ + NADH + Glutarate  (cytosol)
   Genes: APHX01000023_1_130 or APHX01000023_1_75
   KEGG R02401; MetaNetX MNXR102248

5. 4-aminobutanal:NAD+ 1-oxidoreductase, EC 1.2.1.3
   H2O + NAD + 4-Aminobutanal -> 2 H+ + NADH + GABA  (cytosol)
   Genes: APHX01000023_1_130 or APHX01000023_1_75
   KEGG R02549; MetaNetX MNXR95191

6. 1-pyrroline dehydrogenase, EC 1.2.1.19
   2 H2O + NAD + 1-Pyrroline -> 2 H+ + NADH + GABA  (cytosol)
   Genes: APHX01000023_1_130 or APHX01000023_1_75
   MetaNetX MNXR114986

Subsystem: L-lysine degradation X